Fischerella-sp-NIES-3754 (paromita98/RECONSTRUCTION-OF-GENOME-SCALE-METABOLIC-MODEL): benzoyl-CoA biosynthesis
Organism: an organism or community that the file does not name
60 reactions.

1. Succinyl-CoA:acetyl-CoA C-acyltransferase (rxn00598_c0), EC 2.3.1.9, 2.3.1.16
   CoA + 3-Oxoadipyl-CoA => Acetyl-CoA + Succinyl-CoA  (cytosol)
   KEGG R00829; MetaNetX MNXR94967

2. acetyl-CoA:propanoyl-CoA 2-C-acetyltransferase (rxn00676_c0), EC 2.3.1.9, 2.3.1.16
   Acetyl-CoA + Propionyl-CoA <=> CoA + 2-Methylacetoacetyl-CoA  (cytosol)
   KEGG R00927; MetaNetX MNXR95195

3. butanoyl-CoA:acetyl-CoA C-butanoyltransferase (rxn00874_c0), EC 2.3.1.9, 2.3.1.16
   Acetyl-CoA + Butyryl-CoA <=> CoA + 3-Oxohexanoyl-CoA  (cytosol)
   KEGG R01177; MetaNetX MNXR95196

4. (S)-Hydroxyhexanoyl-CoA:NAD+ oxidoreductase (rxn03249_c0), EC 1.1.1.35
   NAD + (S)-Hydroxyhexanoyl-CoA <=> H+ + NADH + 3-Oxohexanoyl-CoA  (cytosol)
   KEGG R04748; MetaNetX MNXR100543

5. Octanoyl-CoA:acetyl-CoA C-acyltransferase (rxn02680_c0), EC 2.3.1.9, 2.3.1.16
   Acetyl-CoA + Octanoyl-CoA <=> CoA + 3-Oxodecanoyl-CoA  (cytosol)
   KEGG R03778; MetaNetX MNXR95198

6. (S)-Hydroxydecanoyl-CoA:NAD+ oxidoreductase (rxn03244_c0), EC 1.1.1.35
   NAD + (S)-Hydroxydecanoyl-CoA <=> H+ + NADH + 3-Oxodecanoyl-CoA  (cytosol)
   KEGG R04743; MetaNetX MNXR100545

7. myristoyl-CoA:acetylCoA C-myristoyltransferase (rxn02804_c0), EC 2.3.1.9, 2.3.1.16
   Acetyl-CoA + Myristoyl-CoA <=> CoA + 3-Oxopalmitoyl-CoA  (cytosol)
   KEGG R03991; MetaNetX MNXR95203

8. (S)-3-Hydroxyhexadecanoyl-CoA:NAD+ oxidoreductase (rxn03239_c0), EC 1.1.1.35
   NAD + (S)-3-Hydroxyhexadecanoyl-CoA <=> H+ + NADH + 3-Oxopalmitoyl-CoA  (cytosol)
   KEGG R04737; MetaNetX MNXR100548

9. Decanoyl-CoA:acetyl-CoA C-acyltransferase (rxn03243_c0), EC 2.3.1.9, 2.3.1.16
   Acetyl-CoA + Decanoyl-CoA <=> CoA + 3-Oxododecanoyl-CoA  (cytosol)
   KEGG R04742; MetaNetX MNXR95200

10. (S)-3-Hydroxydodecanoyl-CoA:NAD+ oxidoreductase (rxn03242_c0), EC 1.1.1.35
   NAD + (S)-3-Hydroxydodecanoyl-CoA <=> H+ + NADH + 3-Oxododecanoyl-CoA  (cytosol)
   KEGG R04741; MetaNetX MNXR100546

11. Hexanoyl-CoA:acetyl-CoA C-acyltransferase (rxn03248_c0), EC 2.3.1.9, 2.3.1.16
   Acetyl-CoA + Hexanoyl-CoA <=> CoA + 3-Oxooctanoyl-CoA  (cytosol)
   KEGG R04747; MetaNetX MNXR109092

12. (S)-Hydroxyoctanoyl-CoA:NAD+ oxidoreductase (rxn03246_c0), EC 1.1.1.35
   NAD + (S)-Hydroxyoctanoyl-CoA <=> H+ + NADH + 3-Oxooctanoyl-CoA  (cytosol)
   KEGG R04745; MetaNetX MNXR100544

13. rxn03796 (rxn03796_c0), EC 2.3.1.9, 2.3.1.16
   CoA + Benzoyl acetyl-CoA <=> H+ + Acetyl-CoA + Benzoyl-CoA  (cytosol)
   KEGG R05506; MetaNetX MNXR109642

14. Acyl-CoA:acetyl-CoA C-acyltransferase (rxn05831_c0), EC 2.3.1.9, 2.3.1.16
   Acetyl-CoA + Acyl-CoA <=> CoA + 3-Oxoacyl-CoA  (cytosol)
   KEGG R00391; MetaNetX MNXR100928

15. (3S)-3-Hydroxyacyl-CoA:NAD+ oxidoreductase (rxn06037_c0), EC 1.1.1.35
   NAD + (S)-3-Hydroxyacyl-CoA <=> H+ + NADH + 3-Oxoacyl-CoA  (cytosol)
   KEGG R01778; MetaNetX MNXR100551

16. Lauroyl-CoA:acetyl-CoA C-acyltransferase (rxn06510_c0), EC 2.3.1.9, 2.3.1.16
   Acetyl-CoA + Lauroyl-CoA <=> CoA + 3-Oxotetradecanoyl-CoA  (cytosol)
   KEGG R03858; MetaNetX MNXR95201

17. (S)-3-Hydroxytetradecanoyl-CoA:NAD+ oxidoreductase (rxn06777_c0), EC 1.1.1.35
   H+ + NADH + 3-Oxotetradecanoyl-CoA => NAD + (S)-3-Hydroxytetradecanoyl-CoA  (cytosol)
   KEGG R04739; MetaNetX MNXR100547

18. (S)-3-Hydroxytetradecanoyl-CoA hydro-lyase (rxn03241_c0), EC 4.2.1.74
   (S)-3-Hydroxytetradecanoyl-CoA <=> H2O + (2E)-Tetradecenoyl-CoA  (cytosol)
   KEGG R04740; MetaNetX MNXR97891

19. rxn07681 (rxn07681_c0), EC 2.3.1.9, 2.3.1.16
   Acetyl-CoA + OPC6-CoA <=> CoA + 3-Oxo-OPC8-CoA  (cytosol)
   KEGG R07891; MetaNetX MNXR111474

20. rxn07680 (rxn07680_c0), EC 1.1.1.35
   NAD + 3-Hydroxy-OPC8-CoA <=> H+ + NADH + 3-Oxo-OPC8-CoA  (cytosol)
   KEGG R07890; MetaNetX MNXR111473

21. rxn07685 (rxn07685_c0), EC 2.3.1.9, 2.3.1.16
   Acetyl-CoA + OPC4-CoA <=> CoA + 3-Oxo-OPC6-CoA  (cytosol)
   KEGG R07895; MetaNetX MNXR111478

22. rxn07684 (rxn07684_c0), EC 1.1.1.35
   NAD + 3-Hydroxy-OPC6-CoA <=> H+ + NADH + 3-Oxo-OPC6-CoA  (cytosol)
   KEGG R07894; MetaNetX MNXR111477

23. rxn07689 (rxn07689_c0), EC 2.3.1.9, 2.3.1.16
   Acetyl-CoA + (+)-7-Isojasmonic acid CoA <=> CoA + 3-Oxo-OPC4-CoA  (cytosol)
   KEGG R07899; MetaNetX MNXR111482

24. rxn07688 (rxn07688_c0), EC 1.1.1.35
   NAD + 3-Hydroxy-OPC4-CoA <=> H+ + NADH + 3-Oxo-OPC4-CoA  (cytosol)
   KEGG R07898; MetaNetX MNXR111481

25. rxn07727 (rxn07727_c0), EC 2.3.1.9, 2.3.1.16
   Acetyl-CoA + (4Z,7Z,10Z,13Z,16Z,19Z)-Docosahexaenoyl-CoA <=> CoA + (6Z,9Z,12Z,15Z,18Z,21Z)-3-Oxotetracosahexa-6,9,12,15,18,21-enoyl-CoA  (cytosol)
   KEGG R07937; MetaNetX MNXR111520

26. rxn07743 (rxn07743_c0), EC 2.3.1.9, 2.3.1.16
   Acetyl-CoA + (4Z,7Z,10Z,13Z,16Z)-Docosapentaenoyl-CoA <=> CoA + (6Z,9Z,12Z,15Z,18Z)-3-Oxotetracosapenta-6,9,12,15,18-enoyl-CoA  (cytosol)
   KEGG R07953; MetaNetX MNXR111536

27. 7-methyl-3-oxo-6-octenoyl-CoA:acetyl-CoA C-acyltransferase (rxn07880_c0), EC 2.3.1.9, 2.3.1.16
   CoA + 7-Methyl-3-oxo-6-octenoyl-CoA <=> Acetyl-CoA + 5-Methylhex-4-enoyl-CoA  (cytosol)
   KEGG R08091; MetaNetX MNXR111670

28. 3-methylcrotonyl-CoA:acetyl-CoA C-acyltransferase (rxn07884_c0), EC 2.3.1.9, 2.3.1.16
   CoA + 5-Methyl-3-oxo-4-hexenoyl-CoA <=> H+ + Acetyl-CoA + Dimethylacryloyl-CoA  (cytosol)
   KEGG R08095; MetaNetX MNXR111674

29. 3-Hydroxyisopentyl-CoA hydro-lyase (rxn02888_c0), EC 4.2.1.17
   3-Hydroxyisovaleryl-CoA <=> H2O + H+ + Dimethylacryloyl-CoA  (cytosol)
   KEGG R04137; MetaNetX MNXR97882

30. (S)-3-Hydroxybutanoyl-CoA:NAD+ oxidoreductase (rxn01451_c0), EC 1.1.1.35
   NAD + (S)-3-Hydroxybutyryl-CoA <=> H+ + NADH + Acetoacetyl-CoA  (cytosol)
   KEGG R01975; MetaNetX MNXR100541

31. 3-Hydroxypropionyl-CoA hydro-lyase (rxn02181_c0), EC 4.2.1.116
   3-Hydroxypropanoyl-CoA <=> H2O + Acrylyl-CoA  (cytosol)
   KEGG R03045; MetaNetX MNXR100691

32. (S)-3-Hydroxydodecanoyl-CoA hydro-lyase (rxn02911_c0), EC 4.2.1.74
   (S)-3-Hydroxydodecanoyl-CoA <=> H2O + (2E)-Dodecenoyl-CoA  (cytosol)
   KEGG R04170; MetaNetX MNXR97890

33. (2S,3S)-3-Hydroxy-2-methylbutanoyl-CoA hydro-liase (rxn02934_c0), EC 4.2.1.17
   2-methyl-3-hydroxy-butyryl-CoA <=> H2O + Tiglyl-CoA  (cytosol)
   KEGG R04204; MetaNetX MNXR97894

34. Enoyl-CoA-hydratase-1 (rxn13450_c0), EC 4.2.1.17
   H2O + H+ + Tiglyl-CoA <=> 3-Hydroxy-2-methyl-butyryl-CoA  (cytosol)

35. (S)-3-Hydroxyisobutyryl-CoA hydro-lyase (rxn02949_c0), EC 4.2.1.17
   H2O + Methacrylyl-CoA <=> (S)-3-Hydroxyisobutyryl-CoA  (cytosol)
   MetaNetX MNXR97885

36. (S)-3-Hydroxyhexadecanoyl-CoA hydro-lyase (rxn03240_c0), EC 4.2.1.74
   (S)-3-Hydroxyhexadecanoyl-CoA <=> H2O + (2E)-Hexadecenoyl-CoA  (cytosol)
   KEGG R04738; MetaNetX MNXR97892

37. (S)-Hydroxydecanoyl-CoA hydro-lyase (rxn03245_c0), EC 4.2.1.74
   (S)-Hydroxydecanoyl-CoA <=> H2O + (2E)-Decenoyl-CoA  (cytosol)
   KEGG R04744; MetaNetX MNXR97889

38. (S)-Hydroxyoctanoyl-CoA hydro-lyase (rxn03247_c0), EC 4.2.1.74
   (S)-Hydroxyoctanoyl-CoA <=> H2O + (2E)-Octenoyl-CoA  (cytosol)
   KEGG R04746; MetaNetX MNXR97888

39. (S)-Hydroxyhexanoyl-CoA hydro-lyase (rxn03250_c0), EC 4.2.1.74
   (S)-Hydroxyhexanoyl-CoA <=> H2O + (2E)-Hexenoyl-CoA  (cytosol)
   KEGG R04749; MetaNetX MNXR97886

40. 3alpha,7alpha,24-trihydroxy-5beta-cholestanoyl-CoA:NAD+ oxidoreductase (rxn03287_c0), EC 1.1.1.35
   NAD + 3alpha,7alpha,24-Trihydroxy-5beta-cholestanoyl-CoA <=> H+ + NADH + 3alpha,7alpha-Dihydroxy-5beta-24-oxocholestanoyl-CoA  (cytosol)
   KEGG R04810; MetaNetX MNXR109134

41. acetyl-CoA C-acyltransferase, putative / 3-ketoacyl-CoA thiolase, putative (rxn03288_c0), EC 2.3.1.9, 2.3.1.16
   CoA + 3alpha,7alpha-Dihydroxy-5beta-24-oxocholestanoyl-CoA => Propionyl-CoA + Chenodeoxyglycocholoyl-CoA  (cytosol)

42. 3alpha,7alpha,12alpha,24-tetrahydroxy-5beta-cholestanoyl-CoA:NAD+ oxidoreductase (rxn03289_c0), EC 1.1.1.35
   NAD + 3alpha,7alpha,12alpha,24-Tetrahydroxy-5beta-cholestanoyl-CoA <=> H+ + NADH + 3alpha,7alpha,12alpha-Trihydroxy-5beta-24-oxocholestanoyl-CoA  (cytosol)
   KEGG R04812; MetaNetX MNXR109136

43. 3alpha,7alpha,12alpha,24-tetrahydroxy-5beta-cholestanoyl-CoA:NAD+ oxidoreductase (rxn15495_c0), EC 1.1.1.35
   NAD + (24R,25R)-3alpha,7alpha,12alpha,24-Tetrahydroxy-5beta-cholestan-26- oyl-CoA <=> H+ + NADH + 3alpha,7alpha,12alpha-Trihydroxy-5beta-24-oxocholestanoyl-CoA  (cytosol)

44. (3S)-3-Hydroxyacyl-CoA:NAD+ oxidoreductase (rxn03860_c0), EC 1.1.1.35
   NAD + (Hydroxymethylphenyl)succinyl-CoA <=> H+ + NADH + Benzoylsuccinyl-CoA  (cytosol)
   KEGG R05575; MetaNetX MNXR109693

45. cis-2-Methyl-5-isopropylhexa-2,5-dienoyl-CoA hydro-lyase (rxn04274_c0), EC 4.2.1.17
   H2O + cis-2-Methyl-5-isopropylhexa-2,5-dienoyl-CoA <=> 3-Hydroxy-2,6-dimethyl-5-methylene-heptanoyl-CoA  (cytosol)
   KEGG R06411; MetaNetX MNXR110228

46. trans-2-Methyl-5-isopropylhexa-2,5-dienoyl-CoA hydro-lyase (rxn04275_c0), EC 4.2.1.17
   H2O + trans-2-Methyl-5-isopropylhexa-2,5-dienoyl-CoA <=> 3-Hydroxy-2,6-dimethyl-5-methylene-heptanoyl-CoA  (cytosol)
   KEGG R06412; MetaNetX MNXR110229

47. (S)-3-hydroxyacyl-CoA:NAD+ oxidoreductase (rxn04750_c0), EC 1.1.1.35
   H+ + NADH + 3-Oxoadipyl-CoA => NAD + (3S)-3-Hydroxyadipyl-CoA  (cytosol)
   KEGG R06941; MetaNetX MNXR100555

48. (3S)-3-hydroxyacyl-CoA hydro-lyase (rxn04751_c0), EC 4.2.1.17
   H2O + 5-Carboxy-2-pentenoyl-CoA <=> H+ + (3S)-3-Hydroxyadipyl-CoA  (cytosol)
   MetaNetX MNXR110666

49. (3S)-3-Hydroxyacyl-CoA hydro-lyase (rxn06216_c0), EC 4.2.1.74
   (S)-3-Hydroxyacyl-CoA <=> H2O + trans-2-Enoyl-CoA  (cytosol)
   KEGG R02685; MetaNetX MNXR107667

50. (3R)-3-Hydroxyacyl-CoA hydro-lyase (rxn06347_c0), EC 4.2.1.17
   (R)-3-Hydroxyacyl-CoA <=> H2O + cis-2,3-Dehydroacyl-CoA  (cytosol)
   KEGG R03224; MetaNetX MNXR108030

51. rxn07679 (rxn07679_c0), EC 4.2.1.74
   3-Hydroxy-OPC8-CoA <=> H2O + trans-2-Enoyl-OPC8-CoA  (cytosol)
   KEGG R07889; MetaNetX MNXR111472

52. rxn07683 (rxn07683_c0), EC 4.2.1.74
   3-Hydroxy-OPC6-CoA <=> H2O + trans-2-Enoyl-OPC6-CoA  (cytosol)
   KEGG R07893; MetaNetX MNXR111476

53. rxn07687 (rxn07687_c0), EC 4.2.1.74
   3-Hydroxy-OPC4-CoA <=> H2O + trans-2-Enoyl-OPC4-CoA  (cytosol)
   KEGG R07897; MetaNetX MNXR111480

54. 3-hydroxy-5-methylhex-4-enoyl-CoA hydro-lyase (rxn07882_c0), EC 4.2.1.17
   H2O + (2E)-5-Methylhexa-2,4-dienoyl-CoA <=> 3-Hydroxy-5-methylhex-4-enoyl-CoA  (cytosol)
   KEGG R08093; MetaNetX MNXR111672

55. 3-hydroxy-5-methylhex-4-enoyl-CoA:NAD+ oxidoreductase (rxn07883_c0), EC 1.1.1.35
   NAD + 3-Hydroxy-5-methylhex-4-enoyl-CoA <=> H+ + NADH + 5-Methyl-3-oxo-4-hexenoyl-CoA  (cytosol)
   KEGG R08094; MetaNetX MNXR111673

56. 3-hydroxyacyl-CoA dehydratase (3-hydroxyoctadecanoyl-CoA) (rxn08413_c0), EC 4.2.1.17
   (S)-3-Hydroxyoctadecanoyl-CoA <=> H2O + (2E)-Octadecenoyl-CoA  (cytosol)

57. 3-hydroxyacyl-CoA dehydrogenase (3-oxooctadecanoyl-CoA) (rxn08700_c0), EC 1.1.1.35
   NAD + (S)-3-Hydroxyoctadecanoyl-CoA => H+ + NADH + 3-Oxostearoyl-CoA  (cytosol)

58. 3-ketoacyl-CoA thiolase (rxn08767_c0), EC 2.3.1.9, 2.3.1.16
   CoA + 3-Oxostearoyl-CoA => H+ + Acetyl-CoA + Palmitoyl-CoA  (cytosol)

59. Enoyl-CoA hydratase (rxn11152_c0), EC 4.2.1.17
   H2O + H+ + Methacrylyl-CoA <=> 3-Hydroxyisobutyryl-CoA  (cytosol)

60. 3-Hydroxy-2-methylpropanoate:NAD+ oxidoreductase (rxn15510_c0), EC 1.1.1.35
   NAD + (2R)-3-hydroxy-2-methylpropanoate <=> H+ + NADH + (2S)-2-methyl-3-oxopropanoate  (cytosol)